R_reduced_model_CF_ZeLa_P4_Bio145 (LewisLabUCSD/iCHO3K), a genome-scale metabolic model of an organism or community that the file does not name: subsystems with one or two reactions

1. GAUGE-R00648
   H+ + h2o + o2 + l-methionine <-> ammonium + hydrogen peroxide + 4-methylthio-2-oxobutanoate  (cytosol)
   Genes: LOC100753207 or Znf692 or Il4i1
2. L-Amino-Acid Oxidase, EC 1.4.3.2
   h2o + o2 + l-methionine -> ammonium + hydrogen peroxide + 2-keto-4-methylthiobutyrate  (cytosol)
   Genes: Il4i1
Subsystem: METHIONINE METABOLISM

1. Hyaluronidase
   4 h2o + hyaluronan -> 2 n-acetyl-d-glucosamine + 2 d-glucuronate  (lysosome)
   Genes: Hyal4 or Hyal3 or Hyal2 or Hyal1
2. Hyaluronidase, extracellular
   4 h2o + hyaluronan -> 2 n-acetyl-d-glucosamine + 2 d-glucuronate  (extracellular space)
   Genes: Hyal4 or Hyal3 or Hyal2 or Hyal1
Subsystem: GLYCAN AND GLYCOSAMINOGLYCAN METABOLISM

1. N-(omega)-Hydroxyarginine,NADPH:oxygen oxidoreductase (nitric-oxide-forming)
   o2 + 2 n-(omega)-hydroxyarginine <-> 2 l-citrulline + 2 nitric oxide  (cytosol)
   Genes: LOC100752211 or LOC103158988 or LOC100773531
Subsystem: AMINO ACID DERIVATIVE

1. GapFill-R00737
   l-tyrosine <-> ammonium + 4-Coumarate  (cytosol)
Subsystem: STILBENE, COUMARINE AND LIGNIN SYNTHESIS

1. Beta oxidation of long chain fatty acid (odd chain)
   h2o + CoA + NAD+ + FAD + pentadecanoyl coenzyme a -> acetyl-coa + H+ + NADH + FADH2 + c13:0 fatty acyl-coa  (mitochondrion)
   Genes: Acadvl and Hadha and Hadhb
Subsystem: FATTY ACID OXIDATION